modelKMX_HSA (edkerk/pcSecYeastSpecies): Transport (part 13 of 101)
Organism: an organism or community that the file does not name
21474 reactions and 269 genes.
The model file names no subsystems; reactions are grouped by the subsystem or pathway that their identifiers have in BiGG, VMH, KEGG or MetaCyc, so a group may be only a fragment of its pathway.

- 3 H2O[endoplasmic reticulum] + KLMA_30247_OG_M1_M9 [endoplasmic reticulum] → 3 D-mannose [endoplasmic reticulum] + KLMA_30247_OG_M1_M8 [endoplasmic reticulum]. KLMA_30247_OG_M1_ERNG_FLIV_NG_Mns1p_complex ER demanosylation I, no gene assigned.
- H2O[endoplasmic reticulum] + GTP [endoplasmic reticulum] + KLMA_30247_OG_M1_M8 [endoplasmic reticulum] → H+[endoplasmic reticulum] + GDP [endoplasmic reticulum] + phosphate [endoplasmic reticulum] + KLMA_30247_OG_M1_M8_COP_coated [endoplasmic reticulum]. KLMA_30247_OG_M1_M8_COPII_TransM_ERGL1B_sec_Sec12p_Sar1p_Sec23p_Sec24p_Bet1p_Bos1p_complex Pre budding complex forming for soluble proteins, no gene assigned.
- KLMA_30247_OG_M1_M8_COP_coated [endoplasmic reticulum] → KLMA 30247 OG M1 M8 COP coated [cytoplasm]. KLMA_30247_OG_M1_M8_COPII_common_ERGLA_Sec12p_Sar1p_Sec23p_Sec24p_Erv29p COPII formation, no gene assigned.
- H2O [cytoplasm] + GTP [cytoplasm] + KLMA 30247 OG M1 M8 COP coated [cytoplasm] → H+ [cytoplasm] + phosphate [cytoplasm] + GDP [cytoplasm] + KLMA 30247 OG M1 M8[Golgi] [Golgi]. KLMA_30247_OG_M1_M8_COPII_common_ERGLA_Ypt1p_Uso1p_bug1p_Bet3p_Bet5p_Trs20p_Trs23p_Trs31p_Trs33p COPII fusion, no gene assigned.
- 19 H2O[endoplasmic reticulum] + 19 ATP [endoplasmic reticulum] + KLMA_30247_OG_M1_M9 [endoplasmic reticulum] → 19 H+[endoplasmic reticulum] + 19 phosphate [endoplasmic reticulum] + 19 ADP [endoplasmic reticulum] + KLMA_30247_OG_M1_M9_misf [endoplasmic reticulum]. KLMA 30247 OG M1 M9 ERAD misfold sec Kar2p complex, no gene assigned.
- 3 H2O[endoplasmic reticulum] + KLMA_30247_OG_M1_M9_misf_G1 [endoplasmic reticulum] → 3 D-mannose [endoplasmic reticulum] + KLMA_30247_OG_M1_M9_misf_G2 [endoplasmic reticulum]. KLMA_30247_OG_M1_M9_ER demanosylation_s_ERAD3A_sec_Mns1p_complex, no gene assigned.
- 3 H2O[endoplasmic reticulum] + KLMA_30247_OG_M1_M9_misf_G2 [endoplasmic reticulum] → 3 D-mannose [endoplasmic reticulum] + KLMA_30247_OG_M1_M9_misf_G3 [endoplasmic reticulum]. KLMA_30247_OG_M1_M9_ERNG_FL_NG_Htm1p_Pdi1P complex ER demanosylation, no gene assigned.
- 190 H2O[endoplasmic reticulum] + 190 ATP [endoplasmic reticulum] + KLMA_30247_OG_M1_M9_misf2 [endoplasmic reticulum] → 190 H+[endoplasmic reticulum] + 190 phosphate [endoplasmic reticulum] + 190 ADP [endoplasmic reticulum] + KLMA_30247_OG_M1_M9_misfolding_acc [endoplasmic reticulum]. KLMA 30247 OG M1 M9 cycle accumulation sec acc kar2p complex, no gene assigned.
- 7 H2O[endoplasmic reticulum] + 7 ATP [endoplasmic reticulum] + KLMA_30267 [endoplasmic reticulum] → 7 H+[endoplasmic reticulum] + 7 phosphate [endoplasmic reticulum] + 7 ADP [endoplasmic reticulum] + KLMA_30267_misf [endoplasmic reticulum]. KLMA 30267 ERAD misfold sec Kar2p complex, no gene assigned.
- 70 H2O[endoplasmic reticulum] + 70 ATP [endoplasmic reticulum] + KLMA_30267_misf2 [endoplasmic reticulum] → 70 H+[endoplasmic reticulum] + 70 phosphate [endoplasmic reticulum] + 70 ADP [endoplasmic reticulum] + KLMA_30267_misfolding_acc [endoplasmic reticulum]. KLMA 30267 cycle accumulation sec acc kar2p complex, no gene assigned.
- H2O[endoplasmic reticulum] + GTP [endoplasmic reticulum] + KLMA_30267 [endoplasmic reticulum] → H+[endoplasmic reticulum] + GDP [endoplasmic reticulum] + phosphate [endoplasmic reticulum] + KLMA_30267_COP_coated [endoplasmic reticulum]. KLMA_30267_COPII_TransM_ERGL1B_sec_Sec12p_Sar1p_Sec23p_Sec24p_Bet1p_Bos1p_complex Pre budding complex forming for soluble proteins, no gene assigned.
- KLMA_30267_COP_coated [endoplasmic reticulum] → KLMA 30267 COP coated [cytoplasm]. KLMA_30267_COPII_common_ERGLA_Sec12p_Sar1p_Sec23p_Sec24p_Erv29p COPII formation, no gene assigned.
- H2O [cytoplasm] + GTP [cytoplasm] + KLMA 30267 COP coated [cytoplasm] → H+ [cytoplasm] + phosphate [cytoplasm] + GDP [cytoplasm] + KLMA_30267[Golgi] [Golgi]. KLMA_30267_COPII_common_ERGLA_Ypt1p_Uso1p_bug1p_Bet3p_Bet5p_Trs20p_Trs23p_Trs31p_Trs33p COPII fusion, no gene assigned.
- 2 H2O[endoplasmic reticulum] + KLMA_30269_G3M9 [endoplasmic reticulum] → 2 D-glucose[endoplasmic reticulum] + KLMA_30269_G2M9 [endoplasmic reticulum]. KLMA_30269_ERNG_FLI_NG_Cwh41p_complex ER Glycan trimming I, no gene assigned.
- 2 H2O[endoplasmic reticulum] + KLMA_30269_G2M9 [endoplasmic reticulum] → 2 D-glucose[endoplasmic reticulum] + KLMA_30269_G1M9 [endoplasmic reticulum]. KLMA_30269_ERNG_FLII_NG_Rot2p_complex ER Glycan trimming II, no gene assigned.
- 2 H2O[endoplasmic reticulum] + KLMA_30269_G1M9 [endoplasmic reticulum] → 2 D-glucose[endoplasmic reticulum] + KLMA_30269_M9 [endoplasmic reticulum]. KLMA_30269_ERNG_FLIII_NG_Rot2p_complex ER Glycan trimming III, no gene assigned.
- 2 H2O[endoplasmic reticulum] + KLMA_30269_M9 [endoplasmic reticulum] → 2 D-mannose [endoplasmic reticulum] + KLMA_30269_M8 [endoplasmic reticulum]. KLMA_30269_ERNG_FLIV_NG_Mns1p_complex ER demanosylation I, no gene assigned.
- H2O[endoplasmic reticulum] + GTP [endoplasmic reticulum] + KLMA_30269_M8 [endoplasmic reticulum] → H+[endoplasmic reticulum] + GDP [endoplasmic reticulum] + phosphate [endoplasmic reticulum] + KLMA_30269_M8_COP_coated [endoplasmic reticulum]. KLMA_30269_M8_COPII_TransM_ERGL1B_sec_Sec12p_Sar1p_Sec23p_Sec24p_Bet1p_Bos1p_complex Pre budding complex forming for soluble proteins, no gene assigned.
- KLMA_30269_M8_COP_coated [endoplasmic reticulum] → KLMA 30269 M8 COP coated [cytoplasm]. KLMA_30269_M8_COPII_common_ERGLA_Sec12p_Sar1p_Sec23p_Sec24p_Erv29p COPII formation, no gene assigned.
- H2O [cytoplasm] + GTP [cytoplasm] + KLMA 30269 M8 COP coated [cytoplasm] → H+ [cytoplasm] + phosphate [cytoplasm] + GDP [cytoplasm] + KLMA 30269 M8[Golgi] [Golgi]. KLMA_30269_M8_COPII_common_ERGLA_Ypt1p_Uso1p_bug1p_Bet3p_Bet5p_Trs20p_Trs23p_Trs31p_Trs33p COPII fusion, no gene assigned.
- 14 H2O[endoplasmic reticulum] + 14 ATP [endoplasmic reticulum] + KLMA_30269_M9 [endoplasmic reticulum] → 14 H+[endoplasmic reticulum] + 14 phosphate [endoplasmic reticulum] + 14 ADP [endoplasmic reticulum] + KLMA_30269_M9_misf [endoplasmic reticulum]. KLMA 30269 M9 ERAD misfold sec Kar2p complex, no gene assigned.
- 2 H2O[endoplasmic reticulum] + KLMA_30269_M9_misf_G1 [endoplasmic reticulum] → 2 D-mannose [endoplasmic reticulum] + KLMA_30269_M9_misf_G2 [endoplasmic reticulum]. KLMA_30269_M9_ER demanosylation_s_ERAD3A_sec_Mns1p_complex, no gene assigned.
- 2 H2O[endoplasmic reticulum] + KLMA_30269_M9_misf_G2 [endoplasmic reticulum] → 2 D-mannose [endoplasmic reticulum] + KLMA_30269_M9_misf_G3 [endoplasmic reticulum]. KLMA_30269_M9_ERNG_FL_NG_Htm1p_Pdi1P complex ER demanosylation, no gene assigned.
- 140 H2O[endoplasmic reticulum] + 140 ATP [endoplasmic reticulum] + KLMA_30269_M9_misf2 [endoplasmic reticulum] → 140 H+[endoplasmic reticulum] + 140 phosphate [endoplasmic reticulum] + 140 ADP [endoplasmic reticulum] + KLMA_30269_M9_misfolding_acc [endoplasmic reticulum]. KLMA 30269 M9 cycle accumulation sec acc kar2p complex, no gene assigned.
- 12 H2O[endoplasmic reticulum] + 12 ATP [endoplasmic reticulum] + KLMA_30274 [endoplasmic reticulum] → 12 H+[endoplasmic reticulum] + 12 phosphate [endoplasmic reticulum] + 12 ADP [endoplasmic reticulum] + KLMA_30274_misf [endoplasmic reticulum]. KLMA 30274 ERAD misfold sec Kar2p complex, no gene assigned.
- 120 H2O[endoplasmic reticulum] + 120 ATP [endoplasmic reticulum] + KLMA_30274_misf2 [endoplasmic reticulum] → 120 H+[endoplasmic reticulum] + 120 phosphate [endoplasmic reticulum] + 120 ADP [endoplasmic reticulum] + KLMA_30274_misfolding_acc [endoplasmic reticulum]. KLMA 30274 cycle accumulation sec acc kar2p complex, no gene assigned.
- H2O[endoplasmic reticulum] + GTP [endoplasmic reticulum] + KLMA_30274 [endoplasmic reticulum] → H+[endoplasmic reticulum] + GDP [endoplasmic reticulum] + phosphate [endoplasmic reticulum] + KLMA_30274_COP_coated [endoplasmic reticulum]. KLMA_30274_COPII_TransM_ERGL1B_sec_Sec12p_Sar1p_Sec23p_Sec24p_Bet1p_Bos1p_complex Pre budding complex forming for soluble proteins, no gene assigned.
- KLMA_30274_COP_coated [endoplasmic reticulum] → KLMA 30274 COP coated [cytoplasm]. KLMA_30274_COPII_common_ERGLA_Sec12p_Sar1p_Sec23p_Sec24p_Erv29p COPII formation, no gene assigned.
- H2O [cytoplasm] + GTP [cytoplasm] + KLMA 30274 COP coated [cytoplasm] → H+ [cytoplasm] + phosphate [cytoplasm] + GDP [cytoplasm] + KLMA_30274[Golgi] [Golgi]. KLMA_30274_COPII_common_ERGLA_Ypt1p_Uso1p_bug1p_Bet3p_Bet5p_Trs20p_Trs23p_Trs31p_Trs33p COPII fusion, no gene assigned.
- H2O[endoplasmic reticulum] + KLMA_30276_G3M9 [endoplasmic reticulum] → D-glucose[endoplasmic reticulum] + KLMA_30276_G2M9 [endoplasmic reticulum]. KLMA_30276_ERNG_FLI_NG_Cwh41p_complex ER Glycan trimming I, no gene assigned.
- H2O[endoplasmic reticulum] + KLMA_30276_G2M9 [endoplasmic reticulum] → D-glucose[endoplasmic reticulum] + KLMA_30276_G1M9 [endoplasmic reticulum]. KLMA_30276_ERNG_FLII_NG_Rot2p_complex ER Glycan trimming II, no gene assigned.
- H2O[endoplasmic reticulum] + KLMA_30276_G1M9 [endoplasmic reticulum] → D-glucose[endoplasmic reticulum] + KLMA_30276_M9 [endoplasmic reticulum]. KLMA_30276_ERNG_FLIII_NG_Rot2p_complex ER Glycan trimming III, no gene assigned.
- H2O[endoplasmic reticulum] + KLMA_30276_M9 [endoplasmic reticulum] → D-mannose [endoplasmic reticulum] + KLMA_30276_M8 [endoplasmic reticulum]. KLMA_30276_ERNG_FLIV_NG_Mns1p_complex ER demanosylation I, no gene assigned.
- H2O[endoplasmic reticulum] + GTP [endoplasmic reticulum] + KLMA_30276_M8 [endoplasmic reticulum] → H+[endoplasmic reticulum] + GDP [endoplasmic reticulum] + phosphate [endoplasmic reticulum] + KLMA_30276_M8_COP_coated [endoplasmic reticulum]. KLMA_30276_M8_COPII_TransM_ERGL1B_sec_Sec12p_Sar1p_Sec23p_Sec24p_Bet1p_Bos1p_complex Pre budding complex forming for soluble proteins, no gene assigned.
- KLMA_30276_M8_COP_coated [endoplasmic reticulum] → KLMA 30276 M8 COP coated [cytoplasm]. KLMA_30276_M8_COPII_common_ERGLA_Sec12p_Sar1p_Sec23p_Sec24p_Erv29p COPII formation, no gene assigned.
- H2O [cytoplasm] + GTP [cytoplasm] + KLMA 30276 M8 COP coated [cytoplasm] → H+ [cytoplasm] + phosphate [cytoplasm] + GDP [cytoplasm] + KLMA 30276 M8[Golgi] [Golgi]. KLMA_30276_M8_COPII_common_ERGLA_Ypt1p_Uso1p_bug1p_Bet3p_Bet5p_Trs20p_Trs23p_Trs31p_Trs33p COPII fusion, no gene assigned.
- 15 H2O[endoplasmic reticulum] + 15 ATP [endoplasmic reticulum] + KLMA_30276_M9 [endoplasmic reticulum] → 15 H+[endoplasmic reticulum] + 15 phosphate [endoplasmic reticulum] + 15 ADP [endoplasmic reticulum] + KLMA_30276_M9_misf [endoplasmic reticulum]. KLMA 30276 M9 ERAD misfold sec Kar2p complex, no gene assigned.
- H2O[endoplasmic reticulum] + KLMA_30276_M9_misf_G1 [endoplasmic reticulum] → D-mannose [endoplasmic reticulum] + KLMA_30276_M9_misf_G2 [endoplasmic reticulum]. KLMA_30276_M9_ER demanosylation_s_ERAD3A_sec_Mns1p_complex, no gene assigned.
- H2O[endoplasmic reticulum] + KLMA_30276_M9_misf_G2 [endoplasmic reticulum] → D-mannose [endoplasmic reticulum] + KLMA_30276_M9_misf_G3 [endoplasmic reticulum]. KLMA_30276_M9_ERNG_FL_NG_Htm1p_Pdi1P complex ER demanosylation, no gene assigned.
- 150 H2O[endoplasmic reticulum] + 150 ATP [endoplasmic reticulum] + KLMA_30276_M9_misf2 [endoplasmic reticulum] → 150 H+[endoplasmic reticulum] + 150 phosphate [endoplasmic reticulum] + 150 ADP [endoplasmic reticulum] + KLMA_30276_M9_misfolding_acc [endoplasmic reticulum]. KLMA 30276 M9 cycle accumulation sec acc kar2p complex, no gene assigned.
- 3 H2O[endoplasmic reticulum] + KLMA_30281_G3M9 [endoplasmic reticulum] → 3 D-glucose[endoplasmic reticulum] + KLMA_30281_G2M9 [endoplasmic reticulum]. KLMA_30281_ERNG_FLI_NG_Cwh41p_complex ER Glycan trimming I, no gene assigned.
- 3 H2O[endoplasmic reticulum] + KLMA_30281_G2M9 [endoplasmic reticulum] → 3 D-glucose[endoplasmic reticulum] + KLMA_30281_G1M9 [endoplasmic reticulum]. KLMA_30281_ERNG_FLII_NG_Rot2p_complex ER Glycan trimming II, no gene assigned.
- 3 H2O[endoplasmic reticulum] + KLMA_30281_G1M9 [endoplasmic reticulum] → 3 D-glucose[endoplasmic reticulum] + KLMA_30281_M9 [endoplasmic reticulum]. KLMA_30281_ERNG_FLIII_NG_Rot2p_complex ER Glycan trimming III, no gene assigned.
- 3 H2O[endoplasmic reticulum] + KLMA_30281_M9 [endoplasmic reticulum] → 3 D-mannose [endoplasmic reticulum] + KLMA_30281_M8 [endoplasmic reticulum]. KLMA_30281_ERNG_FLIV_NG_Mns1p_complex ER demanosylation I, no gene assigned.
- H2O[endoplasmic reticulum] + GTP [endoplasmic reticulum] + KLMA_30281_M8 [endoplasmic reticulum] → H+[endoplasmic reticulum] + GDP [endoplasmic reticulum] + phosphate [endoplasmic reticulum] + KLMA_30281_M8_COP_coated [endoplasmic reticulum]. KLMA_30281_M8_s_COPII_normal_ERGL1A_sec_Sec12p_Sar1p_Sec23p_Sec24p_Erv29p_Bet1p_Bos1p_complex Pre budding complex forming for soluble proteins, no gene assigned.
- KLMA_30281_M8_COP_coated [endoplasmic reticulum] → KLMA 30281 M8 COP coated [cytoplasm]. KLMA_30281_M8_COPII_common_ERGLA_Sec12p_Sar1p_Sec23p_Sec24p_Erv29p COPII formation, no gene assigned.
- H2O [cytoplasm] + GTP [cytoplasm] + KLMA 30281 M8 COP coated [cytoplasm] → H+ [cytoplasm] + phosphate [cytoplasm] + GDP [cytoplasm] + KLMA 30281 M8[Golgi] [Golgi]. KLMA_30281_M8_COPII_common_ERGLA_Ypt1p_Uso1p_bug1p_Bet3p_Bet5p_Trs20p_Trs23p_Trs31p_Trs33p COPII fusion, no gene assigned.
- 13 H2O[endoplasmic reticulum] + 13 ATP [endoplasmic reticulum] + KLMA_30281_M9 [endoplasmic reticulum] → 13 H+[endoplasmic reticulum] + 13 phosphate [endoplasmic reticulum] + 13 ADP [endoplasmic reticulum] + KLMA_30281_M9_misf [endoplasmic reticulum]. KLMA 30281 M9 ERAD misfold sec Kar2p complex, no gene assigned.
- 3 H2O[endoplasmic reticulum] + KLMA_30281_M9_misf_G1 [endoplasmic reticulum] → 3 D-mannose [endoplasmic reticulum] + KLMA_30281_M9_misf_G2 [endoplasmic reticulum]. KLMA_30281_M9_ER demanosylation_s_ERAD3A_sec_Mns1p_complex, no gene assigned.
- 3 H2O[endoplasmic reticulum] + KLMA_30281_M9_misf_G2 [endoplasmic reticulum] → 3 D-mannose [endoplasmic reticulum] + KLMA_30281_M9_misf_G3 [endoplasmic reticulum]. KLMA_30281_M9_ERNG_FL_NG_Htm1p_Pdi1P complex ER demanosylation, no gene assigned.
- 130 H2O[endoplasmic reticulum] + 130 ATP [endoplasmic reticulum] + KLMA_30281_M9_misf2 [endoplasmic reticulum] → 130 H+[endoplasmic reticulum] + 130 phosphate [endoplasmic reticulum] + 130 ADP [endoplasmic reticulum] + KLMA_30281_M9_misfolding_acc [endoplasmic reticulum]. KLMA 30281 M9 cycle accumulation sec acc kar2p complex, no gene assigned.
- 3 H2O[endoplasmic reticulum] + KLMA_30302_G3M9 [endoplasmic reticulum] → 3 D-glucose[endoplasmic reticulum] + KLMA_30302_G2M9 [endoplasmic reticulum]. KLMA_30302_ERNG_FLI_NG_Cwh41p_complex ER Glycan trimming I, no gene assigned.
- 3 H2O[endoplasmic reticulum] + KLMA_30302_G2M9 [endoplasmic reticulum] → 3 D-glucose[endoplasmic reticulum] + KLMA_30302_G1M9 [endoplasmic reticulum]. KLMA_30302_ERNG_FLII_NG_Rot2p_complex ER Glycan trimming II, no gene assigned.
- 3 H2O[endoplasmic reticulum] + KLMA_30302_G1M9 [endoplasmic reticulum] → 3 D-glucose[endoplasmic reticulum] + KLMA_30302_M9 [endoplasmic reticulum]. KLMA_30302_ERNG_FLIII_NG_Rot2p_complex ER Glycan trimming III, no gene assigned.
- 3 H2O[endoplasmic reticulum] + KLMA_30302_M9 [endoplasmic reticulum] → 3 D-mannose [endoplasmic reticulum] + KLMA_30302_M8 [endoplasmic reticulum]. KLMA_30302_ERNG_FLIV_NG_Mns1p_complex ER demanosylation I, no gene assigned.
- H2O[endoplasmic reticulum] + GTP [endoplasmic reticulum] + KLMA_30302_M8 [endoplasmic reticulum] → H+[endoplasmic reticulum] + GDP [endoplasmic reticulum] + phosphate [endoplasmic reticulum] + KLMA_30302_M8_COP_coated [endoplasmic reticulum]. KLMA_30302_M8_COPII_TransM_ERGL1B_sec_Sec12p_Sar1p_Sec23p_Sec24p_Bet1p_Bos1p_complex Pre budding complex forming for soluble proteins, no gene assigned.
- KLMA_30302_M8_COP_coated [endoplasmic reticulum] → KLMA 30302 M8 COP coated [cytoplasm]. KLMA_30302_M8_COPII_common_ERGLA_Sec12p_Sar1p_Sec23p_Sec24p_Erv29p COPII formation, no gene assigned.
- H2O [cytoplasm] + GTP [cytoplasm] + KLMA 30302 M8 COP coated [cytoplasm] → H+ [cytoplasm] + phosphate [cytoplasm] + GDP [cytoplasm] + KLMA 30302 M8[Golgi] [Golgi]. KLMA_30302_M8_COPII_common_ERGLA_Ypt1p_Uso1p_bug1p_Bet3p_Bet5p_Trs20p_Trs23p_Trs31p_Trs33p COPII fusion, no gene assigned.
- 25 H2O[endoplasmic reticulum] + 25 ATP [endoplasmic reticulum] + KLMA_30302_M9 [endoplasmic reticulum] → 25 H+[endoplasmic reticulum] + 25 phosphate [endoplasmic reticulum] + 25 ADP [endoplasmic reticulum] + KLMA_30302_M9_misf [endoplasmic reticulum]. KLMA 30302 M9 ERAD misfold sec Kar2p complex, no gene assigned.
- 3 H2O[endoplasmic reticulum] + KLMA_30302_M9_misf_G1 [endoplasmic reticulum] → 3 D-mannose [endoplasmic reticulum] + KLMA_30302_M9_misf_G2 [endoplasmic reticulum]. KLMA_30302_M9_ER demanosylation_s_ERAD3A_sec_Mns1p_complex, no gene assigned.
- 3 H2O[endoplasmic reticulum] + KLMA_30302_M9_misf_G2 [endoplasmic reticulum] → 3 D-mannose [endoplasmic reticulum] + KLMA_30302_M9_misf_G3 [endoplasmic reticulum]. KLMA_30302_M9_ERNG_FL_NG_Htm1p_Pdi1P complex ER demanosylation, no gene assigned.
- 6-O-2-O-alpha-D-mannosyl-(1-2)-{alpha-D-mannosyl-2-O-((2-aminoethyl)phosphoryl)-(1-2)-alpha-D-mannosyl-(1-6)-2-O-((2-aminoethyl)phosphoryl)-alpha-D-mannosyl-(1-4)-alpha-D-glucosaminyl}-O-inositol-P-ceramide C (C26) [endoplasmic reticulum] + KLMA_70218 [endoplasmic reticulum] → H2O[endoplasmic reticulum] + KLMA_70218_GPI_G6 [endoplasmic reticulum]. KLMA_70218_GPI_GPI transfer using sugar and lipid dispatched from misfolded GPI protein_GPIR_complex, no gene assigned.
- 7 H2O[endoplasmic reticulum] + 7 ATP [endoplasmic reticulum] + KLMA_70218_GPI_G6 [endoplasmic reticulum] → 7 H+[endoplasmic reticulum] + 7 phosphate [endoplasmic reticulum] + 7 ADP [endoplasmic reticulum] + KLMA_70218_GPI_G6_misf [endoplasmic reticulum]. KLMA 70218 GPI G6 ERAD misfold sec Kar2p complex, no gene assigned.
- H2O[endoplasmic reticulum] + GTP [endoplasmic reticulum] + KLMA_70218_GPI_G6 [endoplasmic reticulum] → H+[endoplasmic reticulum] + GDP [endoplasmic reticulum] + phosphate [endoplasmic reticulum] + KLMA_70218_GPI_G6_GPI_G1_COP [endoplasmic reticulum]. KLMA_70218_GPI_G6_COPII_GPI_ERGL1C_sec_Sec12p_Sar1p_Sec23p_Sec24p_Emp24p_Erp1p_Erp2p_Erv25p_Bos1p_Bet1p_complex Pre budding complex forming for GPI-anchored proteins, no gene assigned.
- KLMA_70218_GPI_G6_GPI_G1_COP [endoplasmic reticulum] → KLMA 70218 GPI G6 GPI G2 COP [cytoplasm]. KLMA_70218_GPI_G6_COPII_GPI_ERGLB_Sec13p_Sec31p_Sec16p_Sed4p_Sec5p_Sec17p COPII formation, no gene assigned.
- H2O [cytoplasm] + GTP [cytoplasm] + KLMA 70218 GPI G6 GPI G2 COP [cytoplasm] → H+ [cytoplasm] + phosphate [cytoplasm] + GDP [cytoplasm] + KLMA 70218 GPI G6[Golgi] [Golgi]. KLMA_70218_GPI_G6_COPII_GPI_ERGLB_Ypt1p_Uso1p_bug1p_Bet3p_Bet5p_Trs20p_Trs23p_Trs31p_Trs33p COPII fusion, no gene assigned.
- 250 H2O[endoplasmic reticulum] + 250 ATP [endoplasmic reticulum] + KLMA_30302_M9_misf2 [endoplasmic reticulum] → 250 H+[endoplasmic reticulum] + 250 phosphate [endoplasmic reticulum] + 250 ADP [endoplasmic reticulum] + KLMA_30302_M9_misfolding_acc [endoplasmic reticulum]. KLMA 30302 M9 cycle accumulation sec acc kar2p complex, no gene assigned.
- 2 H2O[endoplasmic reticulum] + KLMA_30305_G3M9 [endoplasmic reticulum] → 2 D-glucose[endoplasmic reticulum] + KLMA_30305_G2M9 [endoplasmic reticulum]. KLMA_30305_ERNG_FLI_NG_Cwh41p_complex ER Glycan trimming I, no gene assigned.
- 2 H2O[endoplasmic reticulum] + KLMA_30305_G2M9 [endoplasmic reticulum] → 2 D-glucose[endoplasmic reticulum] + KLMA_30305_G1M9 [endoplasmic reticulum]. KLMA_30305_ERNG_FLII_NG_Rot2p_complex ER Glycan trimming II, no gene assigned.
- 2 H2O[endoplasmic reticulum] + KLMA_30305_G1M9 [endoplasmic reticulum] → 2 D-glucose[endoplasmic reticulum] + KLMA_30305_M9 [endoplasmic reticulum]. KLMA_30305_ERNG_FLIII_NG_Rot2p_complex ER Glycan trimming III, no gene assigned.
- 2 H2O[endoplasmic reticulum] + KLMA_30305_M9 [endoplasmic reticulum] → 2 D-mannose [endoplasmic reticulum] + KLMA_30305_M8 [endoplasmic reticulum]. KLMA_30305_ERNG_FLIV_NG_Mns1p_complex ER demanosylation I, no gene assigned.
- H2O[endoplasmic reticulum] + GTP [endoplasmic reticulum] + KLMA_30305_M8 [endoplasmic reticulum] → H+[endoplasmic reticulum] + GDP [endoplasmic reticulum] + phosphate [endoplasmic reticulum] + KLMA_30305_M8_COP_coated [endoplasmic reticulum]. KLMA_30305_M8_COPII_TransM_ERGL1B_sec_Sec12p_Sar1p_Sec23p_Sec24p_Bet1p_Bos1p_complex Pre budding complex forming for soluble proteins, no gene assigned.
- KLMA_30305_M8_COP_coated [endoplasmic reticulum] → KLMA 30305 M8 COP coated [cytoplasm]. KLMA_30305_M8_COPII_common_ERGLA_Sec12p_Sar1p_Sec23p_Sec24p_Erv29p COPII formation, no gene assigned.
- H2O [cytoplasm] + GTP [cytoplasm] + KLMA 30305 M8 COP coated [cytoplasm] → H+ [cytoplasm] + phosphate [cytoplasm] + GDP [cytoplasm] + KLMA 30305 M8[Golgi] [Golgi]. KLMA_30305_M8_COPII_common_ERGLA_Ypt1p_Uso1p_bug1p_Bet3p_Bet5p_Trs20p_Trs23p_Trs31p_Trs33p COPII fusion, no gene assigned.
- 18 H2O[endoplasmic reticulum] + 18 ATP [endoplasmic reticulum] + KLMA_30305_M9 [endoplasmic reticulum] → 18 H+[endoplasmic reticulum] + 18 phosphate [endoplasmic reticulum] + 18 ADP [endoplasmic reticulum] + KLMA_30305_M9_misf [endoplasmic reticulum]. KLMA 30305 M9 ERAD misfold sec Kar2p complex, no gene assigned.
- 2 H2O[endoplasmic reticulum] + KLMA_30305_M9_misf_G1 [endoplasmic reticulum] → 2 D-mannose [endoplasmic reticulum] + KLMA_30305_M9_misf_G2 [endoplasmic reticulum]. KLMA_30305_M9_ER demanosylation_s_ERAD3A_sec_Mns1p_complex, no gene assigned.
- 2 H2O[endoplasmic reticulum] + KLMA_30305_M9_misf_G2 [endoplasmic reticulum] → 2 D-mannose [endoplasmic reticulum] + KLMA_30305_M9_misf_G3 [endoplasmic reticulum]. KLMA_30305_M9_ERNG_FL_NG_Htm1p_Pdi1P complex ER demanosylation, no gene assigned.
- 180 H2O[endoplasmic reticulum] + 180 ATP [endoplasmic reticulum] + KLMA_30305_M9_misf2 [endoplasmic reticulum] → 180 H+[endoplasmic reticulum] + 180 phosphate [endoplasmic reticulum] + 180 ADP [endoplasmic reticulum] + KLMA_30305_M9_misfolding_acc [endoplasmic reticulum]. KLMA 30305 M9 cycle accumulation sec acc kar2p complex, no gene assigned.
- 12 H2O[endoplasmic reticulum] + 12 ATP [endoplasmic reticulum] + KLMA_30310 [endoplasmic reticulum] → 12 H+[endoplasmic reticulum] + 12 phosphate [endoplasmic reticulum] + 12 ADP [endoplasmic reticulum] + KLMA_30310_misf [endoplasmic reticulum]. KLMA 30310 ERAD misfold sec Kar2p complex, no gene assigned.
- 120 H2O[endoplasmic reticulum] + 120 ATP [endoplasmic reticulum] + KLMA_30310_misf2 [endoplasmic reticulum] → 120 H+[endoplasmic reticulum] + 120 phosphate [endoplasmic reticulum] + 120 ADP [endoplasmic reticulum] + KLMA_30310_misfolding_acc [endoplasmic reticulum]. KLMA 30310 cycle accumulation sec acc kar2p complex, no gene assigned.
- H2O[endoplasmic reticulum] + GTP [endoplasmic reticulum] + KLMA_30310 [endoplasmic reticulum] → H+[endoplasmic reticulum] + GDP [endoplasmic reticulum] + phosphate [endoplasmic reticulum] + KLMA_30310_COP_coated [endoplasmic reticulum]. KLMA_30310_COPII_TransM_ERGL1B_sec_Sec12p_Sar1p_Sec23p_Sec24p_Bet1p_Bos1p_complex Pre budding complex forming for soluble proteins, no gene assigned.
- KLMA_30310_COP_coated [endoplasmic reticulum] → KLMA 30310 COP coated [cytoplasm]. KLMA_30310_COPII_common_ERGLA_Sec12p_Sar1p_Sec23p_Sec24p_Erv29p COPII formation, no gene assigned.
- H2O [cytoplasm] + GTP [cytoplasm] + KLMA 30310 COP coated [cytoplasm] → H+ [cytoplasm] + phosphate [cytoplasm] + GDP [cytoplasm] + KLMA_30310[Golgi] [Golgi]. KLMA_30310_COPII_common_ERGLA_Ypt1p_Uso1p_bug1p_Bet3p_Bet5p_Trs20p_Trs23p_Trs31p_Trs33p COPII fusion, no gene assigned.
- 18 H2O[endoplasmic reticulum] + 18 ATP [endoplasmic reticulum] + KLMA_30327 [endoplasmic reticulum] → 18 H+[endoplasmic reticulum] + 18 phosphate [endoplasmic reticulum] + 18 ADP [endoplasmic reticulum] + KLMA_30327_misf [endoplasmic reticulum]. KLMA 30327 ERAD misfold sec Kar2p complex, no gene assigned.
- 180 H2O[endoplasmic reticulum] + 180 ATP [endoplasmic reticulum] + KLMA_30327_misf2 [endoplasmic reticulum] → 180 H+[endoplasmic reticulum] + 180 phosphate [endoplasmic reticulum] + 180 ADP [endoplasmic reticulum] + KLMA_30327_misfolding_acc [endoplasmic reticulum]. KLMA 30327 cycle accumulation sec acc kar2p complex, no gene assigned.
- H2O[endoplasmic reticulum] + GTP [endoplasmic reticulum] + KLMA_30327 [endoplasmic reticulum] → H+[endoplasmic reticulum] + GDP [endoplasmic reticulum] + phosphate [endoplasmic reticulum] + KLMA_30327_COP_coated [endoplasmic reticulum]. KLMA_30327_COPII_TransM_ERGL1B_sec_Sec12p_Sar1p_Sec23p_Sec24p_Bet1p_Bos1p_complex Pre budding complex forming for soluble proteins, no gene assigned.
- KLMA_30327_COP_coated [endoplasmic reticulum] → KLMA 30327 COP coated [cytoplasm]. KLMA_30327_COPII_common_ERGLA_Sec12p_Sar1p_Sec23p_Sec24p_Erv29p COPII formation, no gene assigned.
- H2O [cytoplasm] + GTP [cytoplasm] + KLMA 30327 COP coated [cytoplasm] → H+ [cytoplasm] + phosphate [cytoplasm] + GDP [cytoplasm] + KLMA_30327[Golgi] [Golgi]. KLMA_30327_COPII_common_ERGLA_Ypt1p_Uso1p_bug1p_Bet3p_Bet5p_Trs20p_Trs23p_Trs31p_Trs33p COPII fusion, no gene assigned.
- 8 H2O[endoplasmic reticulum] + 8 ATP [endoplasmic reticulum] + KLMA_30348 [endoplasmic reticulum] → 8 H+[endoplasmic reticulum] + 8 phosphate [endoplasmic reticulum] + 8 ADP [endoplasmic reticulum] + KLMA_30348_misf [endoplasmic reticulum]. KLMA 30348 ERAD misfold sec Kar2p complex, no gene assigned.
- 80 H2O[endoplasmic reticulum] + 80 ATP [endoplasmic reticulum] + KLMA_30348_misf2 [endoplasmic reticulum] → 80 H+[endoplasmic reticulum] + 80 phosphate [endoplasmic reticulum] + 80 ADP [endoplasmic reticulum] + KLMA_30348_misfolding_acc [endoplasmic reticulum]. KLMA 30348 cycle accumulation sec acc kar2p complex, no gene assigned.
- H2O[endoplasmic reticulum] + GTP [endoplasmic reticulum] + KLMA_30348 [endoplasmic reticulum] → H+[endoplasmic reticulum] + GDP [endoplasmic reticulum] + phosphate [endoplasmic reticulum] + KLMA_30348_COP_coated [endoplasmic reticulum]. KLMA_30348_COPII_TransM_ERGL1B_sec_Sec12p_Sar1p_Sec23p_Sec24p_Bet1p_Bos1p_complex Pre budding complex forming for soluble proteins, no gene assigned.
- KLMA_30348_COP_coated [endoplasmic reticulum] → KLMA 30348 COP coated [cytoplasm]. KLMA_30348_COPII_common_ERGLA_Sec12p_Sar1p_Sec23p_Sec24p_Erv29p COPII formation, no gene assigned.
- H2O [cytoplasm] + GTP [cytoplasm] + KLMA 30348 COP coated [cytoplasm] → H+ [cytoplasm] + phosphate [cytoplasm] + GDP [cytoplasm] + KLMA_30348[Golgi] [Golgi]. KLMA_30348_COPII_common_ERGLA_Ypt1p_Uso1p_bug1p_Bet3p_Bet5p_Trs20p_Trs23p_Trs31p_Trs33p COPII fusion, no gene assigned.
- H2O[endoplasmic reticulum] + KLMA_30349_OG_M1_G3M9 [endoplasmic reticulum] → D-glucose[endoplasmic reticulum] + KLMA_30349_OG_M1_G2M9 [endoplasmic reticulum]. KLMA_30349_OG_M1_ERNG_FLI_NG_Cwh41p_complex ER Glycan trimming I, no gene assigned.
- H2O[endoplasmic reticulum] + KLMA_30349_OG_M1_G2M9 [endoplasmic reticulum] → D-glucose[endoplasmic reticulum] + KLMA_30349_OG_M1_G1M9 [endoplasmic reticulum]. KLMA_30349_OG_M1_ERNG_FLII_NG_Rot2p_complex ER Glycan trimming II, no gene assigned.
- H2O[endoplasmic reticulum] + KLMA_30349_OG_M1_G1M9 [endoplasmic reticulum] → D-glucose[endoplasmic reticulum] + KLMA_30349_OG_M1_M9 [endoplasmic reticulum]. KLMA_30349_OG_M1_ERNG_FLIII_NG_Rot2p_complex ER Glycan trimming III, no gene assigned.
- H2O[endoplasmic reticulum] + KLMA_30349_OG_M1_M9 [endoplasmic reticulum] → D-mannose [endoplasmic reticulum] + KLMA_30349_OG_M1_M8 [endoplasmic reticulum]. KLMA_30349_OG_M1_ERNG_FLIV_NG_Mns1p_complex ER demanosylation I, no gene assigned.
- H2O[endoplasmic reticulum] + GTP [endoplasmic reticulum] + KLMA_30349_OG_M1_M8 [endoplasmic reticulum] → H+[endoplasmic reticulum] + GDP [endoplasmic reticulum] + phosphate [endoplasmic reticulum] + KLMA_30349_OG_M1_M8_COP_coated [endoplasmic reticulum]. KLMA_30349_OG_M1_M8_COPII_TransM_ERGL1B_sec_Sec12p_Sar1p_Sec23p_Sec24p_Bet1p_Bos1p_complex Pre budding complex forming for soluble proteins, no gene assigned.
- KLMA_30349_OG_M1_M8_COP_coated [endoplasmic reticulum] → KLMA 30349 OG M1 M8 COP coated [cytoplasm]. KLMA_30349_OG_M1_M8_COPII_common_ERGLA_Sec12p_Sar1p_Sec23p_Sec24p_Erv29p COPII formation, no gene assigned.
- H2O [cytoplasm] + GTP [cytoplasm] + KLMA 30349 OG M1 M8 COP coated [cytoplasm] → H+ [cytoplasm] + phosphate [cytoplasm] + GDP [cytoplasm] + KLMA 30349 OG M1 M8[Golgi] [Golgi]. KLMA_30349_OG_M1_M8_COPII_common_ERGLA_Ypt1p_Uso1p_bug1p_Bet3p_Bet5p_Trs20p_Trs23p_Trs31p_Trs33p COPII fusion, no gene assigned.
- 11 H2O[endoplasmic reticulum] + 11 ATP [endoplasmic reticulum] + KLMA_30349_OG_M1_M9 [endoplasmic reticulum] → 11 H+[endoplasmic reticulum] + 11 phosphate [endoplasmic reticulum] + 11 ADP [endoplasmic reticulum] + KLMA_30349_OG_M1_M9_misf [endoplasmic reticulum]. KLMA 30349 OG M1 M9 ERAD misfold sec Kar2p complex, no gene assigned.
- H2O[endoplasmic reticulum] + KLMA_30349_OG_M1_M9_misf_G1 [endoplasmic reticulum] → D-mannose [endoplasmic reticulum] + KLMA_30349_OG_M1_M9_misf_G2 [endoplasmic reticulum]. KLMA_30349_OG_M1_M9_ER demanosylation_s_ERAD3A_sec_Mns1p_complex, no gene assigned.
- H2O[endoplasmic reticulum] + KLMA_30349_OG_M1_M9_misf_G2 [endoplasmic reticulum] → D-mannose [endoplasmic reticulum] + KLMA_30349_OG_M1_M9_misf_G3 [endoplasmic reticulum]. KLMA_30349_OG_M1_M9_ERNG_FL_NG_Htm1p_Pdi1P complex ER demanosylation, no gene assigned.
- 110 H2O[endoplasmic reticulum] + 110 ATP [endoplasmic reticulum] + KLMA_30349_OG_M1_M9_misf2 [endoplasmic reticulum] → 110 H+[endoplasmic reticulum] + 110 phosphate [endoplasmic reticulum] + 110 ADP [endoplasmic reticulum] + KLMA_30349_OG_M1_M9_misfolding_acc [endoplasmic reticulum]. KLMA 30349 OG M1 M9 cycle accumulation sec acc kar2p complex, no gene assigned.
- 21 H2O[endoplasmic reticulum] + 21 ATP [endoplasmic reticulum] + KLMA_30352 [endoplasmic reticulum] → 21 H+[endoplasmic reticulum] + 21 phosphate [endoplasmic reticulum] + 21 ADP [endoplasmic reticulum] + KLMA_30352_misf [endoplasmic reticulum]. KLMA 30352 ERAD misfold sec Kar2p complex, no gene assigned.
- 210 H2O[endoplasmic reticulum] + 210 ATP [endoplasmic reticulum] + KLMA_30352_misf2 [endoplasmic reticulum] → 210 H+[endoplasmic reticulum] + 210 phosphate [endoplasmic reticulum] + 210 ADP [endoplasmic reticulum] + KLMA_30352_misfolding_acc [endoplasmic reticulum]. KLMA 30352 cycle accumulation sec acc kar2p complex, no gene assigned.
- H2O[endoplasmic reticulum] + GTP [endoplasmic reticulum] + KLMA_30352 [endoplasmic reticulum] → H+[endoplasmic reticulum] + GDP [endoplasmic reticulum] + phosphate [endoplasmic reticulum] + KLMA_30352_COP_coated [endoplasmic reticulum]. KLMA_30352_COPII_TransM_ERGL1B_sec_Sec12p_Sar1p_Sec23p_Sec24p_Bet1p_Bos1p_complex Pre budding complex forming for soluble proteins, no gene assigned.
- KLMA_30352_COP_coated [endoplasmic reticulum] → KLMA 30352 COP coated [cytoplasm]. KLMA_30352_COPII_common_ERGLA_Sec12p_Sar1p_Sec23p_Sec24p_Erv29p COPII formation, no gene assigned.
- H2O [cytoplasm] + GTP [cytoplasm] + KLMA 30352 COP coated [cytoplasm] → H+ [cytoplasm] + phosphate [cytoplasm] + GDP [cytoplasm] + KLMA_30352[Golgi] [Golgi]. KLMA_30352_COPII_common_ERGLA_Ypt1p_Uso1p_bug1p_Bet3p_Bet5p_Trs20p_Trs23p_Trs31p_Trs33p COPII fusion, no gene assigned.
- H2O[endoplasmic reticulum] + KLMA_30357_G3M9 [endoplasmic reticulum] → D-glucose[endoplasmic reticulum] + KLMA_30357_G2M9 [endoplasmic reticulum]. KLMA_30357_ERNG_FLI_NG_Cwh41p_complex ER Glycan trimming I, no gene assigned.
- H2O[endoplasmic reticulum] + KLMA_30357_G2M9 [endoplasmic reticulum] → D-glucose[endoplasmic reticulum] + KLMA_30357_G1M9 [endoplasmic reticulum]. KLMA_30357_ERNG_FLII_NG_Rot2p_complex ER Glycan trimming II, no gene assigned.
- H2O[endoplasmic reticulum] + KLMA_30357_G1M9 [endoplasmic reticulum] → D-glucose[endoplasmic reticulum] + KLMA_30357_M9 [endoplasmic reticulum]. KLMA_30357_ERNG_FLIII_NG_Rot2p_complex ER Glycan trimming III, no gene assigned.
- H2O[endoplasmic reticulum] + KLMA_30357_M9 [endoplasmic reticulum] → D-mannose [endoplasmic reticulum] + KLMA_30357_M8 [endoplasmic reticulum]. KLMA_30357_ERNG_FLIV_NG_Mns1p_complex ER demanosylation I, no gene assigned.
- H2O[endoplasmic reticulum] + GTP [endoplasmic reticulum] + KLMA_30357_M8 [endoplasmic reticulum] → H+[endoplasmic reticulum] + GDP [endoplasmic reticulum] + phosphate [endoplasmic reticulum] + KLMA_30357_M8_COP_coated [endoplasmic reticulum]. KLMA_30357_M8_COPII_TransM_ERGL1B_sec_Sec12p_Sar1p_Sec23p_Sec24p_Bet1p_Bos1p_complex Pre budding complex forming for soluble proteins, no gene assigned.
- KLMA_30357_M8_COP_coated [endoplasmic reticulum] → KLMA 30357 M8 COP coated [cytoplasm]. KLMA_30357_M8_COPII_common_ERGLA_Sec12p_Sar1p_Sec23p_Sec24p_Erv29p COPII formation, no gene assigned.
- H2O [cytoplasm] + GTP [cytoplasm] + KLMA 30357 M8 COP coated [cytoplasm] → H+ [cytoplasm] + phosphate [cytoplasm] + GDP [cytoplasm] + KLMA 30357 M8[Golgi] [Golgi]. KLMA_30357_M8_COPII_common_ERGLA_Ypt1p_Uso1p_bug1p_Bet3p_Bet5p_Trs20p_Trs23p_Trs31p_Trs33p COPII fusion, no gene assigned.
- 9 H2O[endoplasmic reticulum] + 9 ATP [endoplasmic reticulum] + KLMA_30357_M9 [endoplasmic reticulum] → 9 H+[endoplasmic reticulum] + 9 phosphate [endoplasmic reticulum] + 9 ADP [endoplasmic reticulum] + KLMA_30357_M9_misf [endoplasmic reticulum]. KLMA 30357 M9 ERAD misfold sec Kar2p complex, no gene assigned.
- H2O[endoplasmic reticulum] + KLMA_30357_M9_misf_G1 [endoplasmic reticulum] → D-mannose [endoplasmic reticulum] + KLMA_30357_M9_misf_G2 [endoplasmic reticulum]. KLMA_30357_M9_ER demanosylation_s_ERAD3A_sec_Mns1p_complex, no gene assigned.
- H2O[endoplasmic reticulum] + KLMA_30357_M9_misf_G2 [endoplasmic reticulum] → D-mannose [endoplasmic reticulum] + KLMA_30357_M9_misf_G3 [endoplasmic reticulum]. KLMA_30357_M9_ERNG_FL_NG_Htm1p_Pdi1P complex ER demanosylation, no gene assigned.
- 90 H2O[endoplasmic reticulum] + 90 ATP [endoplasmic reticulum] + KLMA_30357_M9_misf2 [endoplasmic reticulum] → 90 H+[endoplasmic reticulum] + 90 phosphate [endoplasmic reticulum] + 90 ADP [endoplasmic reticulum] + KLMA_30357_M9_misfolding_acc [endoplasmic reticulum]. KLMA 30357 M9 cycle accumulation sec acc kar2p complex, no gene assigned.
- 2 H2O[endoplasmic reticulum] + KLMA_30378_OG_M1_G3M9 [endoplasmic reticulum] → 2 D-glucose[endoplasmic reticulum] + KLMA_30378_OG_M1_G2M9 [endoplasmic reticulum]. KLMA_30378_OG_M1_ERNG_FLI_NG_Cwh41p_complex ER Glycan trimming I, no gene assigned.
- 2 H2O[endoplasmic reticulum] + KLMA_30378_OG_M1_G2M9 [endoplasmic reticulum] → 2 D-glucose[endoplasmic reticulum] + KLMA_30378_OG_M1_G1M9 [endoplasmic reticulum]. KLMA_30378_OG_M1_ERNG_FLII_NG_Rot2p_complex ER Glycan trimming II, no gene assigned.
- 2 H2O[endoplasmic reticulum] + KLMA_30378_OG_M1_G1M9 [endoplasmic reticulum] → 2 D-glucose[endoplasmic reticulum] + KLMA_30378_OG_M1_M9 [endoplasmic reticulum]. KLMA_30378_OG_M1_ERNG_FLIII_NG_Rot2p_complex ER Glycan trimming III, no gene assigned.
- 2 H2O[endoplasmic reticulum] + KLMA_30378_OG_M1_M9 [endoplasmic reticulum] → 2 D-mannose [endoplasmic reticulum] + KLMA_30378_OG_M1_M8 [endoplasmic reticulum]. KLMA_30378_OG_M1_ERNG_FLIV_NG_Mns1p_complex ER demanosylation I, no gene assigned.
- H2O[endoplasmic reticulum] + GTP [endoplasmic reticulum] + KLMA_30378_OG_M1_M8 [endoplasmic reticulum] → H+[endoplasmic reticulum] + GDP [endoplasmic reticulum] + phosphate [endoplasmic reticulum] + KLMA_30378_OG_M1_M8_COP_coated [endoplasmic reticulum]. KLMA_30378_OG_M1_M8_COPII_TransM_ERGL1B_sec_Sec12p_Sar1p_Sec23p_Sec24p_Bet1p_Bos1p_complex Pre budding complex forming for soluble proteins, no gene assigned.
- KLMA_30378_OG_M1_M8_COP_coated [endoplasmic reticulum] → KLMA 30378 OG M1 M8 COP coated [cytoplasm]. KLMA_30378_OG_M1_M8_COPII_common_ERGLA_Sec12p_Sar1p_Sec23p_Sec24p_Erv29p COPII formation, no gene assigned.
- H2O [cytoplasm] + GTP [cytoplasm] + KLMA 30378 OG M1 M8 COP coated [cytoplasm] → H+ [cytoplasm] + phosphate [cytoplasm] + GDP [cytoplasm] + KLMA 30378 OG M1 M8[Golgi] [Golgi]. KLMA_30378_OG_M1_M8_COPII_common_ERGLA_Ypt1p_Uso1p_bug1p_Bet3p_Bet5p_Trs20p_Trs23p_Trs31p_Trs33p COPII fusion, no gene assigned.
- 19 H2O[endoplasmic reticulum] + 19 ATP [endoplasmic reticulum] + KLMA_30378_OG_M1_M9 [endoplasmic reticulum] → 19 H+[endoplasmic reticulum] + 19 phosphate [endoplasmic reticulum] + 19 ADP [endoplasmic reticulum] + KLMA_30378_OG_M1_M9_misf [endoplasmic reticulum]. KLMA 30378 OG M1 M9 ERAD misfold sec Kar2p complex, no gene assigned.
- 2 H2O[endoplasmic reticulum] + KLMA_30378_OG_M1_M9_misf_G1 [endoplasmic reticulum] → 2 D-mannose [endoplasmic reticulum] + KLMA_30378_OG_M1_M9_misf_G2 [endoplasmic reticulum]. KLMA_30378_OG_M1_M9_ER demanosylation_s_ERAD3A_sec_Mns1p_complex, no gene assigned.
- 2 H2O[endoplasmic reticulum] + KLMA_30378_OG_M1_M9_misf_G2 [endoplasmic reticulum] → 2 D-mannose [endoplasmic reticulum] + KLMA_30378_OG_M1_M9_misf_G3 [endoplasmic reticulum]. KLMA_30378_OG_M1_M9_ERNG_FL_NG_Htm1p_Pdi1P complex ER demanosylation, no gene assigned.
- 190 H2O[endoplasmic reticulum] + 190 ATP [endoplasmic reticulum] + KLMA_30378_OG_M1_M9_misf2 [endoplasmic reticulum] → 190 H+[endoplasmic reticulum] + 190 phosphate [endoplasmic reticulum] + 190 ADP [endoplasmic reticulum] + KLMA_30378_OG_M1_M9_misfolding_acc [endoplasmic reticulum]. KLMA 30378 OG M1 M9 cycle accumulation sec acc kar2p complex, no gene assigned.
- 6-O-2-O-alpha-D-mannosyl-(1-2)-{alpha-D-mannosyl-2-O-((2-aminoethyl)phosphoryl)-(1-2)-alpha-D-mannosyl-(1-6)-2-O-((2-aminoethyl)phosphoryl)-alpha-D-mannosyl-(1-4)-alpha-D-glucosaminyl}-O-inositol-P-ceramide C (C26) [endoplasmic reticulum] + KLMA_80122 [endoplasmic reticulum] → H2O[endoplasmic reticulum] + KLMA_80122_GPI_G6 [endoplasmic reticulum]. KLMA_80122_GPI_GPI transfer using sugar and lipid dispatched from misfolded GPI protein_GPIR_complex, no gene assigned.
- dolichyl D-mannosyl phosphate [endoplasmic reticulum] + KLMA_80122_GPI_G6 [endoplasmic reticulum] → dolichyl phosphate[endoplasmic reticulum] + KLMA_80122_GPI_G6_OG_M1 [endoplasmic reticulum]. KLMA_80122_GPI_G6_OG_EROG_Pmt2p_Pmt5p_Pmt1p_Pmt6p_Pmt4p_Pmt3p_complex ER O-glycosylation, no gene assigned.